Steroid biosynthesis in an organism or community that the file does not name
Subsystem of Skeletal Muscle ['T1(81384)'] (ACabbia/tissueModels-distance), a genome-scale metabolic model of an organism or community that the file does not name. It holds 6 reactions and 7 genes.
The model file names no subsystems; reactions are grouped by the subsystem or pathway that their identifiers have in BiGG, VMH, KEGG or MetaCyc, so a group may be only a fragment of its pathway.

- 4,4-dimethyl-5alpha-cholesta-8,14,24-trien-3beta-ol + H+ + NADPH(4-) => 14-demethyllanosterol + NADP(3-) in the endoplasmic reticulum. C-14 sterol reductase, encoded by HGNC:11863.
- (S)-2,3-epoxysqualene => lanosterol in the endoplasmic reticulum. lanosterol synthase (EC 5.4.99.7), encoded by HGNC:6708.
- ATP(4-) + (R)-mevalonate => (R)-5-phosphonatomevalonate(3-) + ADP(3-) + H+ in the peroxisome. mevalonate kinase (atp) (EC 2.7.1.36), encoded by HGNC:7530.
- (R)-5-phosphonatomevalonate(3-) + ATP(4-) => (R)-5-diphosphomevalonic acid + ADP(3-) in the peroxisome. phosphomevalonate kinase (EC 2.7.4.2), encoded by HGNC:9141.
- (R)-5-diphosphomevalonic acid + ATP(4-) => ADP(3-) + CO2 + isopentenyl diphosphate(3-) + phosphate in the peroxisome. diphosphomevalonate decarboxylase (EC 4.1.1.33), encoded by HGNC:7529.
- isopentenyl diphosphate(3-) <=> prenyl diphosphate(3-) in the peroxisome. isopentenyl-diphosphate D-isomerase (EC 5.3.3.2), encoded by HGNC:23487 or HGNC:5387.

Genes: HGNC:11863, HGNC:7529, HGNC:23487, HGNC:5387, HGNC:6708, HGNC:7530, HGNC:9141